Beta oxidation of unsaturated fatty acids (n-9) (mitochondrial) in an organism or community that the file does not name
Subsystem of cleanWorkspace (franciscozorrilla/Chalmers-iGEM2018), a genome-scale metabolic model of an organism or community that the file does not name. It holds 5 reactions.

reaction | equation | compartment | EC | gene rule | PMID
HMR_3218: Medium-Chain Acyl Coenzyme A Dehydrogenase | (13Z)-docosenoyl-CoA + FAD → FADH2 + trans,cis-2,13-docosadienoyl-CoA | system | 1.3.8.7, 1.3.8.8, 1.3.8.9 | - | -
HMR_3222: Medium-Chain Acyl Coenzyme A Dehydrogenase | (11Z)-eicosenoyl-CoA + FAD → FADH2 + trans,cis-2,11-eicosadienoyl-CoA | system | 1.3.8.7, 1.3.8.8, 1.3.8.9 | - | -
HMR_3226 | FAD + oleoyl-CoA → FADH2 + trans,cis-octadeca-2,9-dienoyl-CoA | system | 1.3.8.7, 1.3.8.8, 1.3.8.9 | - | -
HMR_3230: Medium-Chain Acyl Coenzyme A Dehydrogenase | 7-hexadecenoyl-CoA + FAD → FADH2 + trans,cis-hexadeca-2,7-dienoyl-CoA | system | 1.3.8.7, 1.3.8.8, 1.3.8.9 | - | -
HMR_3234: Medium-Chain Acyl Coenzyme A Dehydrogenase | 5-tetradecenoyl-CoA + FAD → FADH2 + trans,cis-myristo-2,5-dienoyl-CoA | system | 1.3.8.7, 1.3.8.8, 1.3.8.9 | - | -